Pathway: Biosynthesis of cofactors - Ralstonia nicotianae (part 2 of 2)
KEGG pathway rnc01240
Organism: Ralstonia nicotianae (Prokaryotes > Bacteria > Betaproteobacteria > Ralstonia)
Projected from a reference pathway through KEGG orthologs, so not all of it need apply to this organism.

Pimeloyl-ACP biosynthesis, BioC-BioH pathway, malonyl-ACP => pimeloyl-ACP (module M00572, partly present):
8. 3-Hydroxypimeloyl-[acp] methyl ester => Enoylpimeloyl-[acp] methyl ester. 3-Hydroxypimeloyl-[acp] methyl ester <=> Enoylpimeloyl-[acp] methyl ester + H2O (R10121, EC 4.2.1.59). Catalysed by 3-hydroxyacyl-[acyl-carrier-protein] dehydratase: fabZ.
9. Enoylpimeloyl-[acp] methyl ester => Pimeloyl-[acyl-carrier protein] methyl ester. Enoylpimeloyl-[acp] methyl ester + NADPH + H+ <=> Pimeloyl-[acyl-carrier protein] methyl ester + NADP+ (R10122, EC 1.3.1.10). Catalysed by enoyl-[acyl-carrier protein] reductase I: fabI.
10. Pimeloyl-[acyl-carrier protein] methyl ester => Pimeloyl-[acyl-carrier protein]. Reaction R09725. No gene is listed for this step.

Cobalamin biosynthesis, anaerobic, uroporphyrinogen III => sirohydrochlorin => cobyrinate a,c-diamide (module M00924, partly present):
1. Uroporphyrinogen III => Precorrin 2. 2 S-Adenosyl-L-methionine + Uroporphyrinogen III <=> 2 S-Adenosyl-L-homocysteine + Precorrin 2 (R03194, EC 2.1.1.107). Catalysed by uroporphyrin-III C-methyltransferase: cobA (GO999_04830); uroporphyrinogen III methyltransferase / synthase: hemDX.
2. Precorrin 2 => Sirohydrochlorin. Reaction R03947. No gene is listed for this step.
3. Sirohydrochlorin => Cobalt-sirohydrochlorin. Sirohydrochlorin + Cobalt ion <=> Cobalt-sirohydrochlorin + 2 H+ (R05807, EC 4.99.1.3). Catalysed by sirohydrochlorin cobaltochelatase: GO999_04840.
4. Cobalt-sirohydrochlorin => Cobalt-factor III. Cobalt-sirohydrochlorin + S-Adenosyl-L-methionine <=> Cobalt-factor III + S-Adenosyl-L-homocysteine (R05808, EC 2.1.1.151). Catalysed by precorrin-2/cobalt-factor-2 C20-methyltransferase: cobI (GO999_17150).
5. Cobalt-factor III => Cobalt-precorrin 4. Reaction R11580. No gene is listed for this step.
6. Cobalt-precorrin 4 => Cobalt-precorrin 5A. Cobalt-precorrin 4 + S-Adenosyl-L-methionine <=> Cobalt-precorrin 5A + S-Adenosyl-L-homocysteine (R05810, EC 2.1.1.271). Catalysed by precorrin-4/cobalt-precorrin-4 C11-methyltransferase: cobM (GO999_17145).
7. Cobalt-precorrin 5A => Cobalt-precorrin 5B. Cobalt-precorrin 5A + H2O <=> Cobalt-precorrin 5B + Acetaldehyde (R07772, EC 3.7.1.12). Catalysed by cobalt-precorrin 5A hydrolase: GO999_17140.
8. Cobalt-precorrin 5B => Cobalt-precorrin 6. Cobalt-precorrin 5B + S-Adenosyl-L-methionine <=> Cobalt-precorrin 6 + S-Adenosyl-L-homocysteine (R07773, EC 2.1.1.195). Catalysed by cobalt-precorrin-5B (C1)-methyltransferase: cbiD (GO999_17155).
9. Cobalt-precorrin 6 => Cobalt-dihydro-precorrin 6. Reaction R05812. No gene is listed for this step.
10. Cobalt-dihydro-precorrin 6 => Cobalt-precorrin 7. Reaction R07774. No gene is listed for this step.
11. Cobalt-precorrin 7 => Cobalt-precorrin 8. Cobalt-precorrin 7 + S-Adenosyl-L-methionine <=> Cobalt-precorrin 8 + S-Adenosyl-L-homocysteine (R07775, EC 2.1.1.289). Catalysed by cobalt-precorrin-7 (C5)-methyltransferase: GO999_17165.
12. Cobalt-precorrin 8 <=> Cobyrinate (R05814, EC 5.4.99.60). Catalysed by precorrin-8X/cobalt-precorrin-8 methylmutase: GO999_17160.
13. Cobyrinate => Cob(II)yrinate a,c diamide. Cobyrinate + 2 L-Glutamine + 2 ATP + 2 H2O <=> Cob(II)yrinate a,c diamide + 2 L-Glutamate + 2 ADP + 2 Orthophosphate (R05815, EC 6.3.5.11). Catalysed by cobyrinic acid a,c-diamide synthase: GO999_17120.

Riboflavin biosynthesis, plants and bacteria, GTP => riboflavin/FMN/FAD (module M00125, partly present):
1. GTP => 2,5-Diamino-6-(5-phospho-D-ribosylamino)pyrimidin-4(3H)-one. GTP + 4 H2O <=> Formate + 2,5-Diamino-6-(5-phospho-D-ribosylamino)pyrimidin-4(3H)-one + 2 Orthophosphate (R00425, EC 3.5.4.25). Catalysed by 3,4-dihydroxy 2-butanone 4-phosphate synthase / GTP cyclohydrolase II: ribB (GO999_13010).
2. 2,5-Diamino-6-(5-phospho-D-ribosylamino)pyrimidin-4(3H)-one => 5-Amino-6-(5'-phosphoribosylamino)uracil. 2,5-Diamino-6-(5-phospho-D-ribosylamino)pyrimidin-4(3H)-one + H2O <=> 5-Amino-6-(5'-phosphoribosylamino)uracil + Ammonia (R03459, EC 3.5.4.26). Catalysed by diaminohydroxyphosphoribosylaminopyrimidine deaminase / 5-amino-6-(5-phosphoribosylamino)uracil reductase: ribD (GO999_13000).
3. 5-Amino-6-(5'-phosphoribosylamino)uracil => 5-Amino-6-(5'-phospho-D-ribitylamino)uracil. 5-Amino-6-(5'-phospho-D-ribitylamino)uracil + NADP+ <=> 5-Amino-6-(5'-phosphoribosylamino)uracil + NADPH + H+ (R03458, EC 1.1.1.193). Catalysed by diaminohydroxyphosphoribosylaminopyrimidine deaminase / 5-amino-6-(5-phosphoribosylamino)uracil reductase: ribD.
4. 5-Amino-6-(5'-phospho-D-ribitylamino)uracil => 5-Amino-6-(1-D-ribitylamino)uracil. Reaction R07280. No gene is listed for this step.
5. New starting compound: D-Ribulose 5-phosphate => L-3,4-Dihydroxybutan-2-one 4-phosphate. D-Ribulose 5-phosphate <=> L-3,4-Dihydroxybutan-2-one 4-phosphate + Formate (R07281, EC 4.1.99.12). Catalysed by 3,4-dihydroxy 2-butanone 4-phosphate synthase: ribB (GO999_20005); 3,4-dihydroxy 2-butanone 4-phosphate synthase / GTP cyclohydrolase II: ribB.
6. 5-Amino-6-(1-D-ribitylamino)uracil + L-3,4-Dihydroxybutan-2-one 4-phosphate => 6,7-Dimethyl-8-(D-ribityl)lumazine. 5-Amino-6-(1-D-ribitylamino)uracil + L-3,4-Dihydroxybutan-2-one 4-phosphate <=> 6,7-Dimethyl-8-(D-ribityl)lumazine + 2 H2O + Orthophosphate (R04457, EC 2.5.1.78). Catalysed by 6,7-dimethyl-8-ribityllumazine synthase: GO999_13015.
7. 6,7-Dimethyl-8-(D-ribityl)lumazine => Riboflavin. 2 6,7-Dimethyl-8-(D-ribityl)lumazine <=> Riboflavin + 5-Amino-6-(1-D-ribitylamino)uracil (R00066, EC 2.5.1.9). Catalysed by riboflavin synthase: GO999_13005.
8. Riboflavin => FMN. ATP + Riboflavin <=> ADP + FMN (R00549, EC 2.7.1.26). Catalysed by riboflavin kinase / FMN adenylyltransferase: GO999_04380.
9. FMN => FAD. ATP + FMN <=> Diphosphate + FAD (R00161, EC 2.7.7.2). Catalysed by riboflavin kinase / FMN adenylyltransferase: GO999_04380.

Ubiquinone biosynthesis, prokaryotes, chorismate (+ polyprenyl-PP) => ubiquinol (module M00117, partly present):
1. Chorismate <=> 4-Hydroxybenzoate. Reaction R01302 (GO999_03055), as in step 1 of module M00989.
2. 4-Hydroxybenzoate + all-trans-Polyprenyl diphosphate => 4-Hydroxy-3-polyprenylbenzoate. Reaction R05000 (GO999_03540), as in step 2 of module M00989.
3. 4-Hydroxy-3-polyprenylbenzoate => 2-Polyprenylphenol. Reaction R04985 (ubiD, GO999_02400), as in step 3 of module M00989.
4. 2-Polyprenylphenol => 2-Polyprenyl-6-hydroxyphenol. Reaction R08768. No gene is listed for this step.
5. 2-Polyprenyl-6-hydroxyphenol => 2-Polyprenyl-6-methoxyphenol. Reaction R08769 (GO999_11920), as in step 5 of module M00989.
6. 2-Polyprenyl-6-methoxyphenol => 2-Methoxy-6-all-trans-polyprenyl-1,4-benzoquinol. 2-Polyprenyl-6-methoxyphenol + Oxygen <=> 2-Methoxy-6-all-trans-polyprenyl-1,4-benzoquinol + H2O (R12658, EC 1.14.13.-). Catalysed by 2-octaprenyl-6-methoxyphenol hydroxylase: GO999_14105.
7. 2-Methoxy-6-all-trans-polyprenyl-1,4-benzoquinol => 5-Methoxy-2-methyl-3-(all-trans-polyprenyl)benzene-1,4-diol. Reaction R09737 (ubiE), as in step 7 of module M00989.
8. 5-Methoxy-2-methyl-3-(all-trans-polyprenyl)benzene-1,4-diol => 3-Demethylubiquinol. 5-Methoxy-2-methyl-3-(all-trans-polyprenyl)benzene-1,4-diol + Reduced acceptor + Oxygen <=> 3-Demethylubiquinol + Acceptor + H2O (R12067, EC 1.14.99.60). Catalysed by 3-demethoxyubiquinol 3-hydroxylase: GO999_02680.
9. 3-Demethylubiquinol => Ubiquinol. Reaction R12657 (GO999_11920), as in step 9 of module M00989.

De novo pyrimidine biosynthesis, glutamine (+ PRPP) => UMP (module M00051, partly present):
1. L-Glutamine => Carbamoyl phosphate. 2 ATP + L-Glutamine + HCO3- + H2O <=> 2 ADP + Orthophosphate + L-Glutamate + Carbamoyl phosphate (R00575, EC 6.3.5.5). Catalysed by carbamoyl-phosphate synthase large subunit: carB (GO999_07370); carbamoyl-phosphate synthase small subunit: GO999_07360.
2. Carbamoyl phosphate => N-Carbamoyl-L-aspartate. Carbamoyl phosphate + L-Aspartate <=> Orthophosphate + N-Carbamoyl-L-aspartate (R01397, EC 2.1.3.2). Catalysed by aspartate carbamoyltransferase catalytic subunit: GO999_13195.
3. N-Carbamoyl-L-aspartate => (S)-Dihydroorotate. (S)-Dihydroorotate + H2O <=> N-Carbamoyl-L-aspartate (R01993, EC 3.5.2.3). Catalysed by dihydroorotase: GO999_13190, pyrC (GO999_14225).
4. (S)-Dihydroorotate => Orotate. (S)-Dihydroorotate + Quinone <=> Orotate + Hydroquinone (R01868, EC 1.3.5.2). Catalysed by dihydroorotate dehydrogenase: GO999_07875.
5. Orotate + 5-Phospho-alpha-D-ribose 1-diphosphate => Orotidine 5'-phosphate. Orotidine 5'-phosphate + Diphosphate <=> Orotate + 5-Phospho-alpha-D-ribose 1-diphosphate (R01870, EC 2.4.2.10). Catalysed by orotate phosphoribosyltransferase: pyrE (GO999_15985).
6. Orotidine 5'-phosphate => UMP. Orotidine 5'-phosphate <=> UMP + CO2 (R00965, EC 4.1.1.23). Catalysed by orotidine-5'-phosphate decarboxylase: pyrF (GO999_03090).

NAD biosynthesis, tryptophan => quinolinate => NAD (module M00912, partly present):
1. L-Tryptophan => L-Formylkynurenine. L-Tryptophan + Oxygen <=> L-Formylkynurenine (R00678, EC 1.13.11.11). Catalysed by tryptophan 2,3-dioxygenase: GO999_12775, GO999_17555.
2. L-Formylkynurenine => L-Kynurenine. L-Formylkynurenine + H2O <=> Formate + L-Kynurenine (R01959, EC 3.5.1.9). Catalysed by arylformamidase: kynB (GO999_12765).
3. L-Kynurenine => 3-Hydroxy-L-kynurenine. Reaction R01960. No gene is listed for this step.
4. 3-Hydroxy-L-kynurenine => 3-Hydroxyanthranilate. 3-Hydroxy-L-kynurenine + H2O <=> 3-Hydroxyanthranilate + L-Alanine (R02668, EC 3.7.1.3). Catalysed by kynureninase: kynU (GO999_12770).
5. 3-Hydroxyanthranilate => 2-Amino-3-carboxymuconate semialdehyde. Reaction R02665. No gene is listed for this step.
6. 2-Amino-3-carboxymuconate semialdehyde => Quinolinate. Quinolinate + H2O <=> 2-Amino-3-carboxymuconate semialdehyde (R04293). Non-enzymatic.
7. Quinolinate => Nicotinate D-ribonucleotide. Reaction R03348 (GO999_04425), as in step 3 of module M00115.
8. Nicotinate D-ribonucleotide => Deamino-NAD+. Reaction R03005 (GO999_05905), as in step 4 of module M00115.
9. Deamino-NAD+ => NAD+. Reaction R00257 (GO999_05190), as in step 5 of module M00115.

Thiamine biosynthesis, prokaryotes, AIR (+ DXP/glycine) => TMP/TPP (module M00895, partly present):
1. Sulfur-carrier protein => Adenylyl-[sulfur-carrier protein]. Reaction R07459. No gene is listed for this step.
2. Adenylyl-[sulfur-carrier protein] => Thiocarboxy-[sulfur-carrier protein]. Reaction R07461. No gene is listed for this step.
3. New starting compound: Glycine => Iminoglycine. Glycine + Oxygen <=> Iminoglycine + Hydrogen peroxide (R07463, EC 1.4.3.19). Catalysed by glycine oxidase: GO999_16140.
4. 1-Deoxy-D-xylulose 5-phosphate + Iminoglycine + Thiocarboxy-[sulfur-carrier protein] => 2-[(2R,5Z)-2-Carboxy-4-methylthiazol-5(2H)-ylidene]ethyl phosphate. 1-Deoxy-D-xylulose 5-phosphate + Iminoglycine + Thiocarboxy-[sulfur-carrier protein] <=> 2-[(2R,5Z)-2-Carboxy-4-methylthiazol-5(2H)-ylidene]ethyl phosphate + Sulfur-carrier protein + 2 H2O (R10247, EC 2.8.1.10). Catalysed by thiazole synthase: GO999_16150.
5. 2-[(2R,5Z)-2-Carboxy-4-methylthiazol-5(2H)-ylidene]ethyl phosphate => 2-(2-Carboxy-4-methylthiazol-5-yl)ethyl phosphate. Reaction R09977. No gene is listed for this step.
6. New starting compound: Aminoimidazole ribotide => 4-Amino-2-methyl-5-(phosphooxymethyl)pyrimidine. Aminoimidazole ribotide + S-Adenosyl-L-methionine <=> 4-Amino-2-methyl-5-(phosphooxymethyl)pyrimidine + 5'-Deoxyadenosine + L-Methionine + Formate + CO (R03472, EC 4.1.99.17). Catalysed by phosphomethylpyrimidine synthase: thiC (GO999_16135).
7. 4-Amino-2-methyl-5-(phosphooxymethyl)pyrimidine => 4-Amino-5-hydroxymethyl-2-methylpyrimidine diphosphate. ATP + 4-Amino-2-methyl-5-(phosphooxymethyl)pyrimidine <=> ADP + 4-Amino-5-hydroxymethyl-2-methylpyrimidine diphosphate (R04509, EC 2.7.4.7). Catalysed by hydroxymethylpyrimidine/phosphomethylpyrimidine kinase: thiD (GO999_16205).
8. 4-Amino-5-hydroxymethyl-2-methylpyrimidine diphosphate + 2-(2-Carboxy-4-methylthiazol-5-yl)ethyl phosphate => Thiamin monophosphate. 4-Amino-5-hydroxymethyl-2-methylpyrimidine diphosphate + 2-(2-Carboxy-4-methylthiazol-5-yl)ethyl phosphate <=> Thiamin monophosphate + Diphosphate + CO2 (R10712, EC 2.5.1.3). Catalysed by thiamine-phosphate pyrophosphorylase: GO999_16155.
9. Thiamin monophosphate => Thiamin diphosphate. ATP + Thiamin monophosphate <=> ADP + Thiamin diphosphate (R00617, EC 2.7.4.16). Catalysed by thiamine-monophosphate kinase: thiL (GO999_03110).

Pyridoxal phosphate biosynthesis, erythrose-4P => pyridoxal-P (module M00124, partly present):
1. D-Erythrose 4-phosphate <=> 4-Phospho-D-erythronate. Reaction R01825. No gene is listed for this step.
2. 4-Phospho-D-erythronate <=> 2-Oxo-3-hydroxy-4-phosphobutanoate. Reaction R04210. No gene is listed for this step.
3. 2-Oxo-3-hydroxy-4-phosphobutanoate <=> O-Phospho-4-hydroxy-L-threonine. O-Phospho-4-hydroxy-L-threonine + 2-Oxoglutarate <=> 2-Oxo-3-hydroxy-4-phosphobutanoate + L-Glutamate (R05085, EC 2.6.1.52). Catalysed by phosphoserine aminotransferase: serC (GO999_11895).
4. O-Phospho-4-hydroxy-L-threonine => 2-Amino-3-oxo-4-phosphonooxybutyrate. O-Phospho-4-hydroxy-L-threonine + NAD+ <=> 2-Amino-3-oxo-4-phosphonooxybutyrate + NADH + H+ (R05681, EC 1.1.1.262). Catalysed by 4-hydroxythreonine-4-phosphate dehydrogenase: pdxA (GO999_14060).
5. 2-Amino-3-oxo-4-phosphonooxybutyrate => 3-Amino-2-oxopropyl phosphate. 2-Amino-3-oxo-4-phosphonooxybutyrate <=> 3-Amino-2-oxopropyl phosphate + CO2 (R07406, EC 1.1.1.262). Catalysed by 4-hydroxythreonine-4-phosphate dehydrogenase: pdxA.
6. 3-Amino-2-oxopropyl phosphate => Pyridoxine phosphate. 3-Amino-2-oxopropyl phosphate + 1-Deoxy-D-xylulose 5-phosphate <=> Pyridoxine phosphate + Orthophosphate + 2 H2O (R05838, EC 2.6.99.2). Catalysed by pyridoxine 5-phosphate synthase: pdxJ (GO999_11155).
7. Pyridoxine phosphate => Pyridoxal phosphate. Pyridoxine phosphate + Oxygen <=> Hydrogen peroxide + Pyridoxal phosphate (R00278, EC 1.4.3.5). Catalysed by pyridoxamine 5'-phosphate oxidase: GO999_12730, pdxH (GO999_17475).

C1-unit interconversion, prokaryotes (module M00140, partly present):
1. Tetrahydrofolate => 5,10-Methylenetetrahydrofolate. 5,10-Methylenetetrahydrofolate + Glycine + H2O <=> Tetrahydrofolate + L-Serine (R00945, EC 2.1.2.1). Catalysed by glycine hydroxymethyltransferase: GO999_12930.
2. 5,10-Methylenetetrahydrofolate <=> 5,10-Methenyltetrahydrofolate. 5,10-Methylenetetrahydrofolate + NADP+ <=> 5,10-Methenyltetrahydrofolate + NADPH (R01220, EC 1.5.1.5). Catalysed by methylenetetrahydrofolate dehydrogenase (NADP+) / methenyltetrahydrofolate cyclohydrolase: folD (GO999_07750).
3. 5,10-Methenyltetrahydrofolate <=> 10-Formyltetrahydrofolate. 5,10-Methenyltetrahydrofolate + H2O <=> 10-Formyltetrahydrofolate + H+ (R01655, EC 3.5.4.9). Catalysed by methylenetetrahydrofolate dehydrogenase (NADP+) / methenyltetrahydrofolate cyclohydrolase: folD.
4. 10-Formyltetrahydrofolate => Tetrahydrofolate. Reaction R00943. No gene is listed for this step.

Further reactions:
  Precorrin 2 => Precorrin 3A. S-Adenosyl-L-methionine + Precorrin 2 <=> S-Adenosyl-L-homocysteine + Precorrin 3A + H+ (R03948, EC 2.1.1.130). Catalysed by precorrin-2/cobalt-factor-2 C20-methyltransferase: cobI.
  Precorrin 4 => Precorrin 5. S-Adenosyl-L-methionine + Precorrin 4 <=> S-Adenosyl-L-homocysteine + Precorrin 5 (R05181, EC 2.1.1.133). Catalysed by precorrin-4/cobalt-precorrin-4 C11-methyltransferase: cobM.
  Precorrin 8X <=> Hydrogenobyrinate (R05177, EC 5.4.99.61). Catalysed by precorrin-8X/cobalt-precorrin-8 methylmutase: GO999_17160.
  Hydrogenobyrinate => Hydrogenobyrinate a,c diamide. Hydrogenobyrinate + 2 L-Glutamine + 2 ATP + 2 H2O <=> Hydrogenobyrinate a,c diamide + 2 Orthophosphate + 2 L-Glutamate + 2 ADP (R05224, EC 6.3.5.9). Catalysed by cobyrinic acid a,c-diamide synthase: GO999_17120.
  Hydrogenobyrinate a,c diamide => Cob(II)yrinate a,c diamide. Hydrogenobyrinate a,c diamide + Cobalt ion + ATP + H2O <=> Cob(II)yrinate a,c diamide + Orthophosphate + ADP + H+ (R05227, EC 6.6.1.2). Catalysed by cobaltochelatase CobN: GO999_17175.
  Demethylmenaquinol => Menaquinol. Demethylmenaquinol + S-Adenosyl-L-methionine <=> Menaquinol + S-Adenosyl-L-homocysteine (R09736, EC 2.1.1.163). Catalysed by demethylmenaquinone methyltransferase / 2-methoxy-6-polyprenyl-1,4-benzoquinol methylase: ubiE.
  Coproporphyrin III => Fe-coproporphyrin III. Fe-coproporphyrin III + 2 H+ <=> Coproporphyrin III + Fe2+ (R11329, EC 4.99.1.9). Catalysed by protoporphyrin/coproporphyrin ferrochelatase: GO999_03755.
  D-Glucose 1-phosphate => UDP-glucose. UTP + D-Glucose 1-phosphate <=> Diphosphate + UDP-glucose (R00289, EC 2.7.7.9). Catalysed by UTP--glucose-1-phosphate uridylyltransferase: galU (GO999_05680), galU (GO999_22280).
  UDP-glucose => UDP-glucuronate. UDP-glucose + H2O + 2 NAD+ <=> UDP-glucuronate + 2 NADH + 2 H+ (R00286, EC 1.1.1.22). Catalysed by UDPglucose 6-dehydrogenase: GO999_11845.
  L-Gulonate => L-Gulono-1,4-lactone. L-Gulono-1,4-lactone + H2O <=> L-Gulonate (R02933, EC 3.1.1.17). Catalysed by gluconolactonase: GO999_18150.
  Thiamin monophosphate => Thiamine. Thiamin monophosphate + H2O <=> Thiamine + Orthophosphate (R02135, EC 3.1.3.1). Catalysed by alkaline phosphatase: GO999_16215, GO999_16220.
  (2R)-O-Phospho-3-sulfolactate => (2R)-3-Sulfolactate. (2R)-O-Phospho-3-sulfolactate + H2O <=> (2R)-3-Sulfolactate + Orthophosphate (R05789, EC 3.1.3.71). Catalysed by 2-phosphosulfolactate phosphatase: GO999_10050.
  3-Aminopropanal => beta-Alanine. 3-Aminopropanal + NAD+ + H2O <=> beta-Alanine + NADH + H+ (R00904, EC 1.2.1.3). Catalysed by aldehyde dehydrogenase (NAD+): GO999_05170, GO999_09055.
  8-Amino-7-(carboxyamino)nonanoate => Dethiobiotin. 8-Amino-7-(carboxyamino)nonanoate + ATP <=> Dethiobiotin + ADP + Orthophosphate (R12934, EC 6.3.3.3). Catalysed by dethiobiotin synthetase: GO999_08945.
  Phylloquinone => Phylloquinol. Phylloquinone + NADH + H+ <=> Phylloquinol + NAD+ (R03816, EC 1.6.5.2). Catalysed by NAD(P)H dehydrogenase (quinone): GO999_05835, wrbA (GO999_07555); NAD(P)H dehydrogenase (quinone): GO999_18250.
  Heme => Heme O. Heme + H2O + trans,trans-Farnesyl diphosphate <=> Heme O + Diphosphate (R07411, EC 2.5.1.141). Catalysed by heme o synthase: GO999_14820.
  Heme O => Heme A. Heme O + H2O + 2 Acceptor <=> Heme A + 2 Reduced acceptor (R07412, EC 1.17.99.9). Catalysed by heme a synthase: GO999_14825.
  GTP => 7,8-Dihydroneopterin 3'-triphosphate. GTP + H2O <=> 7,8-Dihydroneopterin 3'-triphosphate + Formate (R00424, EC 3.5.4.16). Catalysed by GTP cyclohydrolase IA: folE; GTP cyclohydrolase IB: GO999_05765.
  7,8-Dihydroneopterin 3'-triphosphate => 6-Pyruvoyltetrahydropterin. 7,8-Dihydroneopterin 3'-triphosphate <=> 6-Pyruvoyltetrahydropterin + Triphosphate (R04286, EC 4.2.3.12). Catalysed by 6-pyruvoyltetrahydropterin/6-carboxytetrahydropterin synthase: queD (GO999_09100).
  4-Methyl-5-(2-phosphooxyethyl)thiazole + 4-Amino-5-hydroxymethyl-2-methylpyrimidine diphosphate => Thiamin monophosphate. 4-Amino-5-hydroxymethyl-2-methylpyrimidine diphosphate + 4-Methyl-5-(2-phosphooxyethyl)thiazole <=> Diphosphate + Thiamin monophosphate (R03223, EC 2.5.1.3). Catalysed by thiamine-phosphate pyrophosphorylase: GO999_16155.
  Menaquinone => Menaquinol. Menaquinone + H+ + NADH <=> Menaquinol + NAD+ (R02964, EC 1.6.5.2). Catalysed by NAD(P)H dehydrogenase (quinone): GO999_05835, wrbA; NAD(P)H dehydrogenase (quinone): GO999_18250.
  NAD+ => NADP+. ATP + NAD+ <=> ADP + NADP+ (R00104, EC 2.7.1.23). Catalysed by NAD+ kinase: GO999_03720.
  Dihydrofolate <=> Folate. Dihydrofolate + NAD+ <=> Folate + NADH + H+ (R02235, EC 1.5.1.3). Catalysed by dihydrofolate reductase: GO999_11680.
  Folate => Tetrahydrofolate. Tetrahydrofolate + 2 NAD+ <=> Folate + 2 NADH + 2 H+ (R00937, EC 1.5.1.3). Catalysed by dihydrofolate reductase: GO999_11680.
  Tetrahydrofolate <=> THF-L-glutamate. ATP + Tetrahydrofolate + L-Glutamate <=> ADP + Orthophosphate + THF-L-glutamate (R00942, EC 6.3.2.17). Catalysed by dihydrofolate synthase / folylpolyglutamate synthase: folC.
  Folate => Tetrahydrofolate. Tetrahydrofolate + 2 NADP+ <=> Folate + 2 NADPH + 2 H+ (R00940, EC 1.5.1.3). Catalysed by dihydrofolate reductase: GO999_11680.
  Dihydrofolate <=> Folate. Dihydrofolate + NADP+ <=> Folate + NADPH + H+ (R02236, EC 1.5.1.3). Catalysed by dihydrofolate reductase: GO999_11680.
  4-Amino-5-hydroxymethyl-2-methylpyrimidine => 4-Amino-2-methyl-5-(phosphooxymethyl)pyrimidine. ATP + 4-Amino-5-hydroxymethyl-2-methylpyrimidine <=> ADP + 4-Amino-2-methyl-5-(phosphooxymethyl)pyrimidine (R03471, EC 2.7.1.49). Catalysed by hydroxymethylpyrimidine/phosphomethylpyrimidine kinase: thiD.
  Enzyme N6-(dihydrolipoyl)lysine <=> Enzyme N6-(lipoyl)lysine. Enzyme N6-(dihydrolipoyl)lysine + NAD+ <=> Enzyme N6-(lipoyl)lysine + NADH + H+ (R07618, EC 1.8.1.4). Catalysed by dihydrolipoyl dehydrogenase: lpdA (GO999_07785), lpdA (GO999_10060).
  L-Methionine => S-Adenosyl-L-methionine. Orthophosphate + Diphosphate + S-Adenosyl-L-methionine <=> ATP + L-Methionine + H2O (R00177, EC 2.5.1.6). Catalysed by S-adenosylmethionine synthetase: GO999_16010.
  Nicotinamide => Nicotinate. Nicotinamide + H2O <=> Nicotinate + Ammonia (R01268, EC 3.5.1.19). Catalysed by nicotinamidase/pyrazinamidase: pncA (GO999_08435).
  Nicotinate => Nicotinate D-ribonucleotide. Nicotinate D-ribonucleotide + Diphosphate + ADP + Orthophosphate <=> Nicotinate + 5-Phospho-alpha-D-ribose 1-diphosphate + ATP + H2O + H+ (R01724, EC 6.3.4.21). Catalysed by nicotinate phosphoribosyltransferase: pncB (GO999_11330).
  Cob(I)alamin => Cobamide coenzyme. ATP + Cob(I)alamin <=> Triphosphate + Cobamide coenzyme (R01492, EC 2.5.1.17). Catalysed by cob(I)alamin adenosyltransferase: GO999_03655; cob(I)alamin adenosyltransferase: cobO.
  3-(4-Hydroxyphenyl)pyruvate => Homogentisate. 3-(4-Hydroxyphenyl)pyruvate + Oxygen <=> Homogentisate + CO2 (R02521, EC 1.13.11.27). Catalysed by 4-hydroxyphenylpyruvate dioxygenase: hppD (GO999_01370), hppD (GO999_20635).
  L-Cysteine => [Enzyme]-S-sulfanylcysteine. [Enzyme]-cysteine + L-Cysteine <=> [Enzyme]-S-sulfanylcysteine + L-Alanine (R07460, EC 2.8.1.7). Catalysed by cysteine desulfurase: GO999_11390, GO999_22875.
  Reduced FMN => Dimethylbenzimidazole. Reduced FMN + Oxygen <=> Dimethylbenzimidazole + D-Erythrose 4-phosphate + H2O (R09083, EC 1.13.11.79). Catalysed by 5,6-dimethylbenzimidazole synthase: bluB (GO999_17115).
  7,8-Dihydrobiopterin => Tetrahydrobiopterin. Tetrahydrobiopterin + NADP+ <=> 7,8-Dihydrobiopterin + NADPH + H+ (R11765, EC 1.5.1.3). Catalysed by dihydrofolate reductase: GO999_11680.
  THF-polyglutamate <=> THF-polyglutamate. ATP + THF-polyglutamate(n) + L-Glutamate <=> ADP + Orthophosphate + THF-polyglutamate(n+1) (R04241, EC 6.3.2.17). Catalysed by dihydrofolate synthase / folylpolyglutamate synthase: folC.

Other genes on the map:
  GO999_18855: SCP2 domain-containing protein [K24843]

Modules complete in this genome:
  Tetrahydrofolate biosynthesis, GTP => THF (M00126)
  Adenine ribonucleotide biosynthesis, IMP => ADP,ATP (M00049)
  Pyrimidine ribonucleotide biosynthesis, UMP => UDP/UTP,CDP/CTP (M00052)
  NAD biosynthesis, aspartate => quinolinate => NAD (M00115)
  Glutathione biosynthesis, glutamate => glutathione (M00118)
  Pantothenate biosynthesis, valine/L-aspartate => pantothenate (M00119)
  Coenzyme A biosynthesis, pantothenate => CoA (M00120)
  Heme biosynthesis, plants and bacteria, glutamate => heme (M00121)
  Cobalamin biosynthesis, cobyrinate a,c-diamide => cobalamin (M00122)
  Biotin biosynthesis, pimeloyl-ACP/CoA => biotin (M00123)
  Lipoic acid biosynthesis, plants and bacteria, octanoyl-ACP => dihydrolipoyl-E2/H (M00881)
  Molybdenum cofactor biosynthesis, GTP => molybdenum cofactor (M00880)
  Ubiquinone biosynthesis, O2-independent, prokaryotes, chorismate (+ polyprenyl-PP) => ubiquinol (M00989)
